Fatty Acid Degradation in Loktanella vestfoldensis SMR4r
Subsystem of EMBL GEMs Loktanella vestfoldensis SMR4r, a genome-scale metabolic model of Loktanella vestfoldensis SMR4r. It holds 3 reactions and 4 genes.
The model file names no subsystems; reactions are grouped by the subsystem or pathway that their identifiers have in BiGG, VMH, KEGG or MetaCyc, so a group may be only a fragment of its pathway.

reaction | equation | compartment | EC | gene rule | PMID
Acyl-CoA dehydrogenase (butanoyl-CoA) | Crotonoyl-CoA + H+ + NADH => Butanoyl-CoA + NAD+ | cytosol | 1.3.99.2 | WP_007120593.1 or WP_087206743.1 | -
Acyl-CoA dehydrogenase (hexanoyl-CoA) | H+ + Trans-Hex-2-enoyl-CoA + NADH => Hexanoyl-CoA (n-C6:0CoA) + NAD+ | cytosol | 1.3.1.44 | WP_007120593.1 or WP_087206743.1 | -
Fatty acid  CoA ligase  tetradecanoate | ATP + CoA + Tetradecanoate (n-C14:0) => AMP + Diphosphate + Tetradecanoyl-CoA (n-C14:0CoA) | cytosol | - | WP_087206238.1 or WP_087206392.1 | -